Purine and Pyrimidine Biosynthesis in an organism or community that the file does not name
Subsystem of SRR9274652.asm1 (Gibbons-Lab/2021_microbiome_course_data), a genome-scale metabolic model of an organism or community that the file does not name. It holds 28 reactions and 31 genes.
The model file names no subsystems; reactions are grouped by the subsystem or pathway that their identifiers have in BiGG, VMH, KEGG or MetaCyc, so a group may be only a fragment of its pathway.

1. Adenylosuccinate synthase (ADSS), EC 6.3.4.4
   L-Aspartate + GTP + IMP => N6-(1,2-Dicarboxyethyl)-AMP + GDP + 2 H+ + Phosphate  (cytosol)
   Genes: k141_27_93
   Rhea 15753, 15754; KEGG R01135; MetaNetX MNXR95495

2. Adenylsuccinate lyase (ADSL1r), EC 4.3.2.2
   N6-(1,2-Dicarboxyethyl)-AMP <=> AMP + Fumarate  (cytosol)
   Genes: k141_19_32 or k141_32_120
   Rhea 16853, 16854; KEGG R01083; MetaNetX MNXR95493

3. Adenylosuccinate lyase (ADSL2r), EC 4.3.2.2
   (S)-2-[5-Amino-1-(5-phospho-D-ribosyl)imidazole-4-carboxamido]succinate <=> 5-Amino-1-(5-Phospho-D-ribosyl)imidazole-4-carboxamide + Fumarate  (cytosol)
   Genes: k141_19_32 or k141_32_120
   Rhea 23920, 23921; KEGG R04559; MetaNetX MNXR108966

4. Phosphoribosylaminoimidazolecarboxamide formyltransferase (AICART), EC 2.1.2.3
   10-Formyltetrahydrofolate + 5-Amino-1-(5-Phospho-D-ribosyl)imidazole-4-carboxamide <=> 5-Formamido-1-(5-phospho-D-ribosyl)imidazole-4-carboxamide + 5,6,7,8-Tetrahydrofolate  (cytosol)
   Genes: k141_29_224
   Rhea 22192, 22193; KEGG R04560; MetaNetX MNXR95639

5. IMP cyclohydrolase (IMPC), EC 2.1.2.3, 3.5.4.10
   H2O + IMP <=> 5-Formamido-1-(5-phospho-D-ribosyl)imidazole-4-carboxamide  (cytosol)
   Genes: k141_29_224
   Rhea 18445, 18446; KEGG R01127; MetaNetX MNXR100783

6. Phosphoribosylglycinamide formyltransferase (GARFT), EC 2.1.2.2
   10-Formyltetrahydrofolate + N1-(5-Phospho-D-ribosyl)glycinamide <=> N2-Formyl-N1-(5-phospho-D-ribosyl)glycinamide + H+ + 5,6,7,8-Tetrahydrofolate  (cytosol)
   Genes: k141_32_150 or k141_32_156 or k141_32_157
   Rhea 15053, 15054; KEGG R04325; MetaNetX MNXR99623

7. Phosphoribosylformylglycinamidine synthase (PRFGS), EC 6.3.5.3
   ATP + N2-Formyl-N1-(5-phospho-D-ribosyl)glycinamide + L-Glutamine + H2O => ADP + 2-(Formamido)-N1-(5-phospho-D-ribosyl)acetamidine + L-Glutamate + 2 H+ + Phosphate  (cytosol)
   Genes: k141_32_152
   Rhea 17129, 17130; MetaNetX MNXR138721

8. Phosphoribosylaminoimidazole synthase (PRAIS), EC 6.3.3.1
   ATP + 2-(Formamido)-N1-(5-phospho-D-ribosyl)acetamidine => ADP + 5-amino-1-(5-phospho-D-ribosyl)imidazole + H+ + Phosphate  (cytosol)
   Genes: k141_32_156 or k141_32_157
   Rhea 23032, 23033; MetaNetX MNXR138720

9. Phosphoribosylaminoimidazole carboxylase (AIRC2), EC 6.3.4.18
   5-amino-1-(5-phospho-D-ribosyl)imidazole + ATP + Bicarbonate => 5-phosphoribosyl-5-carboxyaminoimidazole + ADP + H+ + Phosphate  (cytosol)
   Genes: k141_32_160 or k141_32_161
   Rhea 19317, 19318; MetaNetX MNXR95644

10. Phosphoribosylaminoimidazole carboxylase (mutase rxn) (AIRC3), EC 5.4.99.18
   5-amino-1-(5-phospho-D-ribosyl)imidazole-4-carboxylate <=> 5-phosphoribosyl-5-carboxyaminoimidazole  (cytosol)
   Genes: k141_32_161
   Rhea 13193, 13194; KEGG R07405; MetaNetX MNXR95645

11. Fumarate dependent DHORD (DHORDfum), EC 1.3.98.1
   (S)-Dihydroorotate + Fumarate => Orotate + Succinate  (cytosol)
   Genes: k141_4_38
   Rhea 30059, 30060; KEGG R01867; MetaNetX MNXR97425

12. Orotate phosphoribosyltransferase (ORPT), EC 2.4.2.10
   Orotidine 5'-phosphate + Diphosphate <=> Orotate + 5-Phospho-alpha-D-ribose 1-diphosphate  (cytosol)
   Genes: k141_29_177
   Rhea 10380, 10381; KEGG R01870; MetaNetX MNXR102231

13. Glutamine phosphoribosyldiphosphate amidotransferase (GLUPRT), EC 2.4.2.14
   L-Glutamine + H2O + 5-Phospho-alpha-D-ribose 1-diphosphate => L-Glutamate + Diphosphate + 5-Phospho-beta-D-ribosylamine  (cytosol)
   Genes: k141_32_155
   Rhea 14905, 14906; KEGG R01072; MetaNetX MNXR100287

14. Phosphoribosylglycinamide synthase (PRAGSr), EC 6.3.4.13
   ATP + Glycine + 5-Phospho-beta-D-ribosylamine <=> ADP + N1-(5-Phospho-D-ribosyl)glycinamide + H+ + Phosphate  (cytosol)
   Genes: k141_32_156 or k141_32_157
   KEGG R04144; MetaNetX MNXR103139

15. GAR transformylase-T (GART), EC 2.1.2.-
   ATP + Formate + N1-(5-Phospho-D-ribosyl)glycinamide => ADP + N2-Formyl-N1-(5-phospho-D-ribosyl)glycinamide + H+ + Phosphate  (cytosol)
   Genes: k141_32_150
   Rhea 24829, 24830; KEGG R06974; MetaNetX MNXR100042

16. Aspartate carbamoyltransferase (ASPCT), EC 2.1.3.2
   L-Aspartate + Carbamoyl phosphate => N-Carbamoyl-L-aspartate + H+ + Phosphate  (cytosol)
   Genes: k141_29_171 or k141_32_139
   Rhea 20013, 20014; KEGG R01397; MetaNetX MNXR96080

17. Dihydroorotase (DHORTS), EC 3.5.2.3
   (S)-Dihydroorotate + H2O <=> N-Carbamoyl-L-aspartate + H+  (cytosol)
   Genes: k141_29_171 or k141_29_173
   Rhea 24296, 24297; KEGG R01993; MetaNetX MNXR97428

18. CTP synthase (glutamine) (CTPS2), EC 6.3.4.2
   ATP + L-Glutamine + H2O + UTP => ADP + CTP + L-Glutamate + 2 H+ + Phosphate  (cytosol)
   Genes: k141_29_118
   Rhea 26426, 26427; KEGG R00573; MetaNetX MNXR96945

19. Dihydoorotic acid dehydrogenase (quinone8) (DHORD2)
   (S)-Dihydroorotate + Ubiquinone-8 => Orotate + Ubiquinol-8  (cytosol)
   Genes: k141_29_176 or k141_4_38
   Rhea 28687, 28688; MetaNetX MNXR97418

20. Dihydroorotic acid (menaquinone-8) (DHORD5)
   (S)-Dihydroorotate + Menaquinone 8 => Menaquinol 8 + Orotate  (cytosol)
   Genes: k141_29_176 or k141_4_38 or (k141_29_175 and k141_29_176)
   Rhea 29199, 29200; MetaNetX MNXR97421

21. Dihydoorotic acid dehydrogenase  irreversible (DHORDi), EC 1.3.99.11
   (S)-Dihydroorotate + O2 => Hydrogen peroxide + Orotate  (cytosol)
   Genes: k141_29_176
   Rhea 15441, 15442; MetaNetX MNXR97426

22. IMP dehydrogenase (IMPD), EC 1.1.1.205
   H2O + IMP + NAD+ => H+ + NADH + Xanthosine 5'-phosphate  (cytosol)
   Genes: k141_29_190 or k141_32_241 or (k141_29_190 and k141_32_241)
   Rhea 11708, 11709; KEGG R01130; MetaNetX MNXR100830

23. GMP synthase (GMPS), EC 6.3.5.2
   ATP + Ammonium + Xanthosine 5'-phosphate => AMP + GMP + 2 H+ + Diphosphate  (cytosol)
   Genes: k141_29_94 or k141_32_482
   Rhea 18301, 18302; KEGG R01230; MetaNetX MNXR100383

24. Guanylate kinase  GMPdATP (GK2), EC 2.7.4.8
   DATP + GMP <=> DADP + GDP  (cytosol)
   Genes: k141_32_137
   MetaNetX MNXR100145

25. GMP synthase (GMPS2), EC 6.3.5.2
   ATP + L-Glutamine + H2O + Xanthosine 5'-phosphate => AMP + L-Glutamate + GMP + 2 H+ + Diphosphate  (cytosol)
   Genes: k141_29_94 or k141_32_482
   Rhea 11680, 11681; KEGG R01231; MetaNetX MNXR100384

26. Orotidine-5'-phosphate decarboxylase (OMPDC), EC 4.1.1.23
   H+ + Orotidine 5'-phosphate => CO2 + UMP  (cytosol)
   Genes: k141_29_174 or k141_29_177 or k141_32_138
   Rhea 11596, 11597; KEGG R00965; MetaNetX MNXR102190

27. Phosphoribosylaminoimidazolesuccinocarboxamide synthase (PRASCSi), EC 6.3.2.6
   5-amino-1-(5-phospho-D-ribosyl)imidazole-4-carboxylate + L-Aspartate + ATP => (S)-2-[5-Amino-1-(5-phospho-D-ribosyl)imidazole-4-carboxamido]succinate + ADP + H+ + Phosphate  (cytosol)
   Genes: k141_32_151
   Rhea 22628, 22629; KEGG R04591; MetaNetX MNXR108987

28. YUMP synthetase (YUMPS)
   Alpha-D-Ribose 5-phosphate + Uracil <=> H2O + Pseudouridine 5 phosphate  (cytosol)
   Genes: k141_32_205 or k141_32_339 or k141_5_3 or (k141_28_228 and k141_5_3)
   MetaNetX MNXR103310

Genes: k141_19_32, k141_32_120, k141_27_93, k141_29_224, k141_32_160, k141_32_161, k141_29_171, k141_32_139, k141_29_118, k141_29_176, k141_4_38, k141_29_175, k141_29_173, k141_32_150, k141_32_156, k141_32_157, k141_32_137, k141_32_155, k141_29_94, k141_32_482, k141_29_190, k141_32_241, k141_29_174, k141_29_177, k141_32_138, k141_32_151, k141_32_152, k141_32_205, k141_32_339, k141_5_3, k141_28_228